A KEGG organism pathway
Organism: Rhodococcus sp. M8-35 (Prokaryotes > Bacteria > Actinomycetota > Rhodococcus)
Derived from the reference map by orthology, which does not show that the pathway is active here.
Only part of this genome's gene assignments is listed here.

## Reactions
Benzonitrile => Benzamide. Benzonitrile + H2O <=> Benzamide (R05596, EC 4.2.1.84). Catalysed by nitrile hydratase subunit alpha: nthA (QWU03_22480), nthA (QWU03_29060); nitrile hydratase subunit beta: nthB (QWU03_22485), nthB (QWU03_29055).

Name of this pathway: Aminobenzoate degradation - Rhodococcus sp. M8-35
KEGG pathway rhmz00627
Class: Metabolism > Xenobiotics biodegradation and metabolism
